# Fatty acid metabolism - Macrococcoides canis
KEGG pathway mcak01212
Organism: Macrococcoides canis (Prokaryotes > Bacteria > Bacilli > Macrococcoides)
The steps and any description are KEGG's general ones. This genome's genes are matched to them by orthology.
Class: Pathway map

Fatty acid biosynthesis, elongation (module M00083, complete in this genome)
Step 1: Acetyl-[acyl-carrier protein] + Malonyl-[acyl-carrier protein] => Acetoacetyl-[acp]. Acetyl-[acyl-carrier protein] + Malonyl-[acyl-carrier protein] <=> Acetoacetyl-[acp] + CO2 + Acyl-carrier protein (R04355, EC 2.3.1.179). Catalysed by 3-oxoacyl-[acyl-carrier-protein] synthase II: fabF (MCCS_08250).
Step 2: Acetoacetyl-[acp] => (3R)-3-Hydroxybutanoyl-[acyl-carrier protein]. (3R)-3-Hydroxybutanoyl-[acyl-carrier protein] + NADP+ <=> Acetoacetyl-[acp] + NADPH + H+ (R04533, EC 1.1.1.100). Catalysed by 3-oxoacyl-[acyl-carrier protein] reductase: fabG_1 (MCCS_10540), fabG_2 (MCCS_11080).
Step 3: (3R)-3-Hydroxybutanoyl-[acyl-carrier protein] => But-2-enoyl-[acyl-carrier protein]. (3R)-3-Hydroxybutanoyl-[acyl-carrier protein] <=> But-2-enoyl-[acyl-carrier protein] + H2O (R04428, EC 4.2.1.59). Catalysed by 3-hydroxyacyl-[acyl-carrier-protein] dehydratase: fabZ (MCCS_22660).
Step 4: But-2-enoyl-[acyl-carrier protein] => Butyryl-[acp]. Butyryl-[acp] + NAD+ <=> But-2-enoyl-[acyl-carrier protein] + NADH + H+ (R04429, EC 1.3.1.9). Catalysed by enoyl-[acyl-carrier protein] reductase I: fabI (MCCS_08490); enoyl-[acyl-carrier protein] reductase II: MCCS_17450. Alternatively: Butyryl-[acp] + NADP+ <=> But-2-enoyl-[acyl-carrier protein] + NADPH + H+ (R04430, EC 1.3.1.10). Catalysed by enoyl-[acyl-carrier protein] reductase I: fabI.
Step 5: Butyryl-[acp] + Malonyl-[acyl-carrier protein] => 3-Oxohexanoyl-[acp]. Butyryl-[acp] + Malonyl-[acyl-carrier protein] <=> 3-Oxohexanoyl-[acp] + CO2 + Acyl-carrier protein (R04952, EC 2.3.1.179). Catalysed by 3-oxoacyl-[acyl-carrier-protein] synthase II: fabF.
Step 6: 3-Oxohexanoyl-[acp] => (3R)-3-Hydroxyhexanoyl-[acyl-carrier protein]. (3R)-3-Hydroxyhexanoyl-[acyl-carrier protein] + NADP+ <=> 3-Oxohexanoyl-[acp] + NADPH + H+ (R04953, EC 1.1.1.100). Catalysed by 3-oxoacyl-[acyl-carrier protein] reductase: fabG_1, fabG_2.
Step 7: (3R)-3-Hydroxyhexanoyl-[acyl-carrier protein] => trans-Hex-2-enoyl-[acp]. (3R)-3-Hydroxyhexanoyl-[acyl-carrier protein] <=> trans-Hex-2-enoyl-[acp] + H2O (R04954, EC 4.2.1.59). Catalysed by 3-hydroxyacyl-[acyl-carrier-protein] dehydratase: fabZ.
Step 8: trans-Hex-2-enoyl-[acp] => Hexanoyl-[acp]. Hexanoyl-[acp] + NAD+ <=> trans-Hex-2-enoyl-[acp] + NADH + H+ (R04955, EC 1.3.1.9). Catalysed by enoyl-[acyl-carrier protein] reductase I: fabI; enoyl-[acyl-carrier protein] reductase II: MCCS_17450. Alternatively: Hexanoyl-[acp] + NADP+ <=> trans-Hex-2-enoyl-[acp] + NADPH + H+ (R04956, EC 1.3.1.10). Catalysed by enoyl-[acyl-carrier protein] reductase I: fabI.
Step 9: Hexanoyl-[acp] + Malonyl-[acyl-carrier protein] => 3-Oxooctanoyl-[acp]. Hexanoyl-[acp] + Malonyl-[acyl-carrier protein] <=> 3-Oxooctanoyl-[acp] + CO2 + Acyl-carrier protein (R04957, EC 2.3.1.179). Catalysed by 3-oxoacyl-[acyl-carrier-protein] synthase II: fabF.
Step 10: 3-Oxooctanoyl-[acp] => (3R)-3-Hydroxyoctanoyl-[acyl-carrier protein]. (3R)-3-Hydroxyoctanoyl-[acyl-carrier protein] + NADP+ <=> 3-Oxooctanoyl-[acp] + NADPH + H+ (R04536, EC 1.1.1.100). Catalysed by 3-oxoacyl-[acyl-carrier protein] reductase: fabG_1, fabG_2.
Step 11: (3R)-3-Hydroxyoctanoyl-[acyl-carrier protein] => trans-Oct-2-enoyl-[acp]. (3R)-3-Hydroxyoctanoyl-[acyl-carrier protein] <=> trans-Oct-2-enoyl-[acp] + H2O (R04537, EC 4.2.1.59). Catalysed by 3-hydroxyacyl-[acyl-carrier-protein] dehydratase: fabZ.
Step 12: trans-Oct-2-enoyl-[acp] => Octanoyl-[acp]. Octanoyl-[acp] + NAD+ <=> trans-Oct-2-enoyl-[acp] + NADH + H+ (R04958, EC 1.3.1.9). Catalysed by enoyl-[acyl-carrier protein] reductase I: fabI; enoyl-[acyl-carrier protein] reductase II: MCCS_17450. Alternatively: Octanoyl-[acp] + NADP+ <=> trans-Oct-2-enoyl-[acp] + NADPH + H+ (R04959, EC 1.3.1.10). Catalysed by enoyl-[acyl-carrier protein] reductase I: fabI.
Step 13: Octanoyl-[acp] + Malonyl-[acyl-carrier protein] => 3-Oxodecanoyl-[acp]. Octanoyl-[acp] + Malonyl-[acyl-carrier protein] <=> 3-Oxodecanoyl-[acp] + CO2 + Acyl-carrier protein (R04960, EC 2.3.1.179). Catalysed by 3-oxoacyl-[acyl-carrier-protein] synthase II: fabF.
Step 14: 3-Oxodecanoyl-[acp] => (3R)-3-Hydroxydecanoyl-[acyl-carrier protein]. (3R)-3-Hydroxydecanoyl-[acyl-carrier protein] + NADP+ <=> 3-Oxodecanoyl-[acp] + NADPH (R04534, EC 1.1.1.100). Catalysed by 3-oxoacyl-[acyl-carrier protein] reductase: fabG_1, fabG_2.
Step 15: (3R)-3-Hydroxydecanoyl-[acyl-carrier protein] => trans-Dec-2-enoyl-[acp]. (3R)-3-Hydroxydecanoyl-[acyl-carrier protein] <=> trans-Dec-2-enoyl-[acp] + H2O (R04535, EC 4.2.1.59). Catalysed by 3-hydroxyacyl-[acyl-carrier-protein] dehydratase: fabZ.
Step 16: trans-Dec-2-enoyl-[acp] => Decanoyl-[acp]. Decanoyl-[acp] + NAD+ <=> trans-Dec-2-enoyl-[acp] + NADH + H+ (R04961, EC 1.3.1.9). Catalysed by enoyl-[acyl-carrier protein] reductase I: fabI; enoyl-[acyl-carrier protein] reductase II: MCCS_17450. Alternatively: Decanoyl-[acp] + NADP+ <=> trans-Dec-2-enoyl-[acp] + NADPH + H+ (R04962, EC 1.3.1.10). Catalysed by enoyl-[acyl-carrier protein] reductase I: fabI.
Step 17: Decanoyl-[acp] + Malonyl-[acyl-carrier protein] => 3-Oxododecanoyl-[acp]. Decanoyl-[acp] + Malonyl-[acyl-carrier protein] <=> 3-Oxododecanoyl-[acp] + CO2 + Acyl-carrier protein (R04963, EC 2.3.1.179). Catalysed by 3-oxoacyl-[acyl-carrier-protein] synthase II: fabF.
Step 18: 3-Oxododecanoyl-[acp] => (3R)-3-Hydroxydodecanoyl-[acyl-carrier protein]. (3R)-3-Hydroxydodecanoyl-[acyl-carrier protein] + NADP+ <=> 3-Oxododecanoyl-[acp] + NADPH + H+ (R04964, EC 1.1.1.100). Catalysed by 3-oxoacyl-[acyl-carrier protein] reductase: fabG_1, fabG_2.
Step 19: (3R)-3-Hydroxydodecanoyl-[acyl-carrier protein] => trans-Dodec-2-enoyl-[acp]. (3R)-3-Hydroxydodecanoyl-[acyl-carrier protein] <=> trans-Dodec-2-enoyl-[acp] + H2O (R04965, EC 4.2.1.59). Catalysed by 3-hydroxyacyl-[acyl-carrier-protein] dehydratase: fabZ.
Step 20: trans-Dodec-2-enoyl-[acp] => Dodecanoyl-[acyl-carrier protein]. Dodecanoyl-[acyl-carrier protein] + NAD+ <=> trans-Dodec-2-enoyl-[acp] + NADH + H+ (R04724, EC 1.3.1.9). Catalysed by enoyl-[acyl-carrier protein] reductase I: fabI; enoyl-[acyl-carrier protein] reductase II: MCCS_17450. Alternatively: Dodecanoyl-[acyl-carrier protein] + NADP+ <=> trans-Dodec-2-enoyl-[acp] + NADPH + H+ (R04725, EC 1.3.1.10). Catalysed by enoyl-[acyl-carrier protein] reductase I: fabI.
Step 21: Dodecanoyl-[acyl-carrier protein] + Malonyl-[acyl-carrier protein] => 3-Oxotetradecanoyl-[acp]. Dodecanoyl-[acyl-carrier protein] + Malonyl-[acyl-carrier protein] <=> 3-Oxotetradecanoyl-[acp] + CO2 + Acyl-carrier protein (R04726, EC 2.3.1.179). Catalysed by 3-oxoacyl-[acyl-carrier-protein] synthase II: fabF.
Step 22: 3-Oxotetradecanoyl-[acp] => (3R)-3-Hydroxytetradecanoyl-[acyl-carrier protein]. (3R)-3-Hydroxytetradecanoyl-[acyl-carrier protein] + NADP+ <=> 3-Oxotetradecanoyl-[acp] + NADPH + H+ (R04566, EC 1.1.1.100). Catalysed by 3-oxoacyl-[acyl-carrier protein] reductase: fabG_1, fabG_2.
Step 23: (3R)-3-Hydroxytetradecanoyl-[acyl-carrier protein] => trans-Tetradec-2-enoyl-[acp]. (3R)-3-Hydroxytetradecanoyl-[acyl-carrier protein] <=> trans-Tetradec-2-enoyl-[acp] + H2O (R04568, EC 4.2.1.59). Catalysed by 3-hydroxyacyl-[acyl-carrier-protein] dehydratase: fabZ.
Step 24: trans-Tetradec-2-enoyl-[acp] => Tetradecanoyl-[acp]. Tetradecanoyl-[acp] + NAD+ <=> trans-Tetradec-2-enoyl-[acp] + NADH + H+ (R04966, EC 1.3.1.9). Catalysed by enoyl-[acyl-carrier protein] reductase I: fabI; enoyl-[acyl-carrier protein] reductase II: MCCS_17450. Alternatively: Tetradecanoyl-[acp] + NADP+ <=> trans-Tetradec-2-enoyl-[acp] + NADPH + H+ (R04967, EC 1.3.1.10). Catalysed by enoyl-[acyl-carrier protein] reductase I: fabI.
Step 25: Tetradecanoyl-[acp] + Malonyl-[acyl-carrier protein] => 3-Oxohexadecanoyl-[acp]. Tetradecanoyl-[acp] + Malonyl-[acyl-carrier protein] <=> 3-Oxohexadecanoyl-[acp] + CO2 + Acyl-carrier protein (R04968, EC 2.3.1.179). Catalysed by 3-oxoacyl-[acyl-carrier-protein] synthase II: fabF.
Step 26: 3-Oxohexadecanoyl-[acp] => (3R)-3-Hydroxypalmitoyl-[acyl-carrier protein]. (3R)-3-Hydroxypalmitoyl-[acyl-carrier protein] + NADP+ <=> 3-Oxohexadecanoyl-[acp] + NADPH + H+ (R04543, EC 1.1.1.100). Catalysed by 3-oxoacyl-[acyl-carrier protein] reductase: fabG_1, fabG_2.
Step 27: (3R)-3-Hydroxypalmitoyl-[acyl-carrier protein] => trans-Hexadec-2-enoyl-[acp]. (3R)-3-Hydroxypalmitoyl-[acyl-carrier protein] <=> trans-Hexadec-2-enoyl-[acp] + H2O (R04544, EC 4.2.1.59). Catalysed by 3-hydroxyacyl-[acyl-carrier-protein] dehydratase: fabZ.
Step 28: trans-Hexadec-2-enoyl-[acp] => Hexadecanoyl-[acp]. Hexadecanoyl-[acp] + NAD+ <=> trans-Hexadec-2-enoyl-[acp] + NADH + H+ (R04969, EC 1.3.1.9). Catalysed by enoyl-[acyl-carrier protein] reductase I: fabI; enoyl-[acyl-carrier protein] reductase II: MCCS_17450. Alternatively: Hexadecanoyl-[acp] + NADP+ <=> trans-Hexadec-2-enoyl-[acp] + NADPH + H+ (R04970, EC 1.3.1.10). Catalysed by enoyl-[acyl-carrier protein] reductase I: fabI.

Fatty acid biosynthesis, initiation (module M00082, complete in this genome)
Step 1: Acetyl-CoA => Malonyl-CoA. ATP + Acetyl-CoA + HCO3- <=> ADP + Orthophosphate + Malonyl-CoA (R00742, EC 6.4.1.2). Catalysed by acetyl-CoA carboxylase, biotin carboxylase subunit: cfiB_2 (MCCS_13650), accC (MCCS_19190); acetyl-CoA carboxylase carboxyl transferase subunit alpha: accA (MCCS_17800); acetyl-CoA carboxylase carboxyl transferase subunit beta: accD (MCCS_17810); acetyl-CoA carboxylase biotin carboxyl carrier protein: accB_1 (MCCS_13660), accB_2 (MCCS_19200).
Step 2: Malonyl-CoA => Malonyl-[acyl-carrier protein]. Malonyl-CoA + Acyl-carrier protein <=> CoA + Malonyl-[acyl-carrier protein] (R01626, EC 2.3.1.39). Catalysed by [acyl-carrier-protein] S-malonyltransferase: fabD (MCCS_10530).
Step 3: From the substrate of step 1: Acetyl-CoA => Acetyl-[acyl-carrier protein]. Reaction R01624. No gene is listed for this step.
Step 4: Acetyl-[acyl-carrier protein] + Malonyl-[acyl-carrier protein] => Acetoacetyl-[acp]. Reaction R04355 (fabF), as in step 1 of module M00083.
- Alternative to steps 3-4: Acetyl-CoA + Malonyl-[acyl-carrier protein] => Acetoacetyl-[acp]. Acetyl-CoA + Malonyl-[acyl-carrier protein] <=> Acetoacetyl-[acp] + CoA + CO2 (R10707, EC 2.3.1.180). Catalysed by 3-oxoacyl-[acyl-carrier-protein] synthase III: fabH (MCCS_08240).

Further reactions
- Hexadecanoyl-[acp] => 3-Oxostearoyl-[acp]. Hexadecanoyl-[acp] + Malonyl-[acyl-carrier protein] <=> 3-Oxostearoyl-[acp] + Acyl-carrier protein + CO2 (R07762, EC 2.3.1.179). Catalysed by 3-oxoacyl-[acyl-carrier-protein] synthase II: fabF.
- 3-Oxostearoyl-[acp] => (3R)-3-Hydroxyoctadecanoyl-[acyl-carrier protein]. 3-Oxostearoyl-[acp] + NADPH + H+ <=> (3R)-3-Hydroxyoctadecanoyl-[acyl-carrier protein] + NADP+ (R07763, EC 1.1.1.100). Catalysed by 3-oxoacyl-[acyl-carrier protein] reductase: fabG_1, fabG_2.
- (3R)-3-Hydroxyoctadecanoyl-[acyl-carrier protein] => (2E)-Octadecenoyl-[acp]. (3R)-3-Hydroxyoctadecanoyl-[acyl-carrier protein] <=> (2E)-Octadecenoyl-[acp] + H2O (R07764, EC 2.3.1.-, 4.2.1.-). Catalysed by 3-hydroxyacyl-[acyl-carrier-protein] dehydratase: fabZ.
- (2E)-Octadecenoyl-[acp] => Octadecanoyl-[acyl-carrier protein]. (2E)-Octadecenoyl-[acp] + NADH + H+ <=> Octadecanoyl-[acyl-carrier protein] + NAD+ (R07765, EC 1.3.1.9). Catalysed by enoyl-[acyl-carrier protein] reductase I: fabI; enoyl-[acyl-carrier protein] reductase II: MCCS_17450.

Modules complete in this genome
- Fatty acid biosynthesis, initiation (M00082)
- Fatty acid biosynthesis, elongation (M00083)
